iRC1080_updated (Total-RD/BioModTool), a genome-scale metabolic model of an organism or community that the file does not name: subsystems with one or two reactions

- L-Asparagine -> protein-linked asparagine residue (N-glycosylation site) + H2O in the cytosol. incorporation of asn-L residue into a protein, no gene assigned.
Subsystem: Protein synthesis

- ATP + H2O -> ADP + H+ + Phosphate in the cytosol. Non-growth associated ATP maintenance, no gene assigned.
Subsystem: ATP maintenance

- L-Aspartate + ATP + L-Glutamine + H2O -> AMP + L-Asparagine + L-Glutamate + H+ + Diphosphate in the cytosol. asparagine synthase (glutamine-hydrolysing), encoded by CRv4_Au5.s1.g1056.t1 or CRv4_Au5.s7.g13855.t1.
- L-Asparagine + H+ + H2O -> L-Aspartate + Ammonium in the glyoxysome. asparaginase (EC 3.5.1.1, 3.5.1.38, 3.5.5.4), encoded by CRv4_Au5.s13.g4589.t1 or CRv4_Au5.s8.g15168.t1.
Subsystem: Alanine and aspartate metabolism;Nitrogen metabolism

- 2-Oxoglutarate + L-Aspartate <-> L-Glutamate + Oxaloacetate in the mitochondria. aspartate aminotransferase, mitochondrial, encoded by CRv4_Au5.s2.g8757.t1 or CRv4_Au5.s2.g9246.t1 or CRv4_Au5.s6.g12556.t1.
Subsystem: Carbon fixation;Glutamate metabolism;Alanine and aspartate metabolism

- L-Malate + NADP+ <-> CO2 + NADPH + Pyruvate in the chloroplast. malate dehydrogenase (oxaloacetate decarboxylating) (NADP+), encoded by CRv4_Au5.s14.g5651.t1 or CRv4_Au5.s14.g5652.t1 or CRv4_Au5.s6.g12423.t1.
Subsystem: Carbon fixation;Pyruvate metabolism

- Acetyl-CoA + L-Serine -> O-Acetyl-L-serine + CoA in the chloroplast. serine O-acetyltransferase (EC 2.3.1.30), encoded by CRv4_Au5.s17.g7321.t1.
- Acetyl-CoA + L-Serine -> O-Acetyl-L-serine + CoA in the mitochondria. serine O-acetyltransferase, mitochondria (EC 2.3.1.30), encoded by CRv4_Au5.s17.g7321.t1.
Subsystem: Cysteine metabolism;Sulfur metabolism

- L-Glutamate + H2O + NAD+ -> 2-Oxoglutarate + H+ + NADH + Ammonium in the mitochondria. glutamate dehydrogenase, mitochondria (EC 1.4.1.2, 1.4.1.3, 1.4.1.4), encoded by CRv4_Au5.s5.g11987.t1 or CRv4_Au5.s9.g15251.t1.
Subsystem: Glutamate metabolism;Arginine and proline metabolism

- ATP + L-Cysteine + L-Glutamate -> ADP + gamma-L-Glutamyl-L-cysteine + H+ + Phosphate in the chloroplast. glutamate---cysteine ligase (EC 6.3.2.2), encoded by CRv4_Au5.s2.g8347.t1.
- ATP + gamma-L-Glutamyl-L-cysteine + Glycine -> ADP + Reduced glutathione + 2 H+ + Phosphate in the chloroplast. glutathione synthase (EC 6.3.2.3), encoded by CRv4_Au5.s17.g7221.t1.
Subsystem: Glutamate metabolism;Glutathione metabolism

- L-Glutamate + H2O + NAD+ -> 2-Oxoglutarate + H+ + NADH + Ammonium in the chloroplast. glutamate dehydrogenase (EC 1.4.1.2, 1.4.1.3, 1.4.1.4), no gene assigned.
- L-Glutamate + H2O + NADP+ -> 2-Oxoglutarate + H+ + NADPH + Ammonium in the chloroplast. glutamate dehydrogenase [NAD(P)+], no gene assigned.
Subsystem: Glutamate metabolism;Nitrogen metabolism;Arginine and proline metabolism

- Dihydrolipoamide + NAD+ <-> H+ + Lipoamide + NADH in the chloroplast. dihydrolipoamide dehydrogenase (E3), chloroplast (EC 1.8.1, 1.8.1.4), encoded by CRv4_Au5.s1.g1301.t1.
Subsystem: Glycolysis / Gluconeogenesis;Alanine and aspartate metabolism;Glycine, serine and threonine metabolism

- 2-(alpha-Hydroxyethyl)thiamine diphosphate -> Acetaldehyde + Thiamine diphosphate in the chloroplast. Pyruvate decarboxylase, chloroplast (EC 4.1.1.1), no gene assigned.
- 2-(alpha-Hydroxyethyl)thiamine diphosphate -> Acetaldehyde + Thiamine diphosphate in the mitochondria. Pyruvate decarboxylase (EC 4.1.1.1), encoded by CRv4_Au5.s3.g10466.t1.
Subsystem: Glycolysis / Gluconeogenesis;Pyruvate metabolism

- Dihydrolipoamide + NAD+ <-> H+ + Lipoamide + NADH in the mitochondria. dihydrolipoamide dehydrogenase (E3), mitochondrial, encoded by CRv4_Au5.s31.g11386.t1.
Subsystem: Glycolysis / Gluconeogenesis;Valine, leucine and isoleucine degradation

- Acetate + ATP + CoA -> Acetyl-CoA + AMP + Diphosphate in the cytosol. acetyl-CoA synthetase (EC 6.2.1.1), encoded by CRv4_Au5.s23.g9850.t1.
Subsystem: Glyoxylate metabolism;CO2 fixation

- Asn(-b1)GlcNAc(4-b1)GlcNAc(4-b1)Man[(6-a1)Man[(6-a1)Man(2-a1)Man](3-a1)Man(2-a1)Man](3-a1)Man(2-a1)Man(2-a1)Man + H2O -> Asn(-b1)GlcNAc(4-b1)GlcNAc(4-b1)Man[(6-a1)Man[(6-a1)Man(2-a1)Man](3-a1)Man](3-a1)Man(2-a1)Man(2-a1)Man + D-Mannose in the cytosol. mannosyl-oligosaccharide 1,2-alpha-mannosidase (asnglcnacglcnacman(man(manman)man)manmanman), encoded by CRv4_Au5.s7.g14169.t1.
- Asn(-b1)GlcNAc(4-b1)GlcNAc(4-b1)Man[(6-a1)Man[(6-a1)Man(2-a1)Man](3-a1)Man](3-a1)Man(2-a1)Man(2-a1)Man + GDP-D-mannose -> Asn(-b1)GlcNAc(4-b1)GlcNAc(4-b1)Man[(6-a1)Man[(6-a1)Man(2-a1)Man](3-a1)Man](3-a1)Man[(6-a1)Man](2-a1)Man(2-a1)Man + GDP + H+ in the cytosol. GDP-mannose:glycolipid 1,6-alpha-D-mannosyltransferase (asnglcnacglcnacman(man(manman)man)man(man)manman), encoded by CRv4_Au5.s2.g9125.t1.
Subsystem: High-mannose type N-glycan biosynthesis

- Carbon monoxide + FAD + H2O <-> CO2 + FADH2 in the cytosol. carbon-monoxide:acceptor oxidoreductase, encoded by CRv4_Au5.s9.g15305.t1 and CRv4_Au5.s9.g15308.t1.
- H2O + Methylamine + O2 <-> Formaldehyde + Hydrogen peroxide + Ammonium in the cytosol. methylamine:oxygen oxidoreductase (deaminating) (copper-containing), encoded by CRv4_Au5.s1.g987.t1.
Subsystem: Methane metabolism

- CoA + 2 Oxidized ferredoxin + 3 H+ + Pyruvate -> Acetyl-CoA + CO2 + 2 Reduced ferredoxin in the chloroplast. pyruvate synthase (EC 1.2.7.1, 1.2.7.11), encoded by (CRv4_Au5.s11.g2553.t1 and CRv4_Au5.s16.g6229.t1) or (CRv4_Au5.s11.g2553.t1 and CRv4_Au5.s17.g7064.t1) or (CRv4_Au5.s11.g2553.t1 and CRv4_Au5.s3.g10824.t1) or (CRv4_Au5.s11.g2553.t1 and CRv4_Au5.s6.g13523.t1) or (CRv4_Au5.s11.g2553.t1 and CRv4_Au5.s7.g14133.t1).
Subsystem: Pyruvate metabolism;CO2 fixation

- D-Glucose 1-phosphate + H+ + UTP -> Diphosphate + UDP-glucose in the cytosol. UTP---glucose-1-phosphate uridylyltransferase, encoded by CRv4_Au5.s4.g11868.t1.
Subsystem: Starch and sucrose metabolism;Galactose metabolism

- ATP + Bicarbonate + Pyruvate <-> ADP + H+ + Oxaloacetate + Phosphate in the cytosol. Pyruvate carboxylase, encoded by CRv4_Au5.s6.g12571.t1.
Subsystem: TCA cycle;Alanine and aspartate metabolism

- Ubiquinone + Succinate <-> Fumarate + Ubiquinol in the mitochondria. succinate dehydrogenase (ubiquinone), encoded by CRv4_Au5.s14.g5444.t1 and CRv4_Au5.s6.g12681.t1.
- FAD + Succinate -> FADH2 + Fumarate in the mitochondria. succinate dehydrogenase Complex II, encoded by CRv4_Au5.s1.g1377.t1.
Subsystem: TCA cycle;Oxidative phosphorylation

- ATP + Oxaloacetate -> ADP + CO2 + Phosphoenolpyruvate in the mitochondria. phosphoenolpyruvate carboxykinase, mitochondria (EC 4.1.1.49), encoded by CRv4_Au5.s2.g9626.t1 or CRv4_Au5.s2.g9626.t1.
- ATP + Oxaloacetate -> ADP + CO2 + Phosphoenolpyruvate in the cytosol. phosphoenolpyruvate carboxykinase (EC 4.1.1.49), encoded by CRv4_Au5.s2.g9626.t1 or CRv4_Au5.s2.g9626.t1.
Subsystem: TCA cycle;Pyruvate metabolism;Carbon fixation

- O2 + L-Tryptophan -> L-Formylkynurenine in the cytosol. L-tryptophan:oxygen 2,3-oxidoreductase (decyclizing), encoded by CRv4_Au5.s17.g7248.t1 or CRv4_Au5.s17.g7318.t1.
Subsystem: Tryptophan metabolism